One subsystem of RA9 (SystemsBioinformatics/pub-data), a genome-scale metabolic model of Pseudomonas putida KT2440: 3 reactions and 4 genes.

- alpha-D-glucopyranose 1-phosphate + H+ + dTTP <-> dTDP-alpha-D-glucose + diphosphate in the system. glucose-1-phosphate thymidylyltransferase;dTDP-glucose pyrophosphorylase (EC 2.7.7.24), encoded by PP_1783.
- dTDP-alpha-D-glucose -> dTDP-4-dehydro-6-deoxy-alpha-D-glucopyranose + H2O in the system. dTDP-glucose 4,6-dehydratase;dTDP-glucose-4,6-dehydratase;dTDP-D-glucose 4,6-dehydratase (EC 4.2.1.46), encoded by PP_1785.
- dTDP-4-dehydro-6-deoxy-alpha-D-glucopyranose -> dTDP-4-dehydro-beta-L-rhamnose in the system. dTDP-4-dehydrorhamnose 3,5-epimerase;dTDP-4-dehydro-6-deoxy-alpha-D-glucose 3,5-epimerase;dTDP-4-keto-6-deoxyglucose 3,5-epimerase;dTDP-4-dehydro-6-deoxy-glucose-3,5-epimerase (EC 5.1.3.13), encoded by PP_0265 or PP_1782.

Genes: PP_1783, PP_1785, PP_0265, PP_1782

Subsystem: dTDP-L-daunosamine biosynthesis